C_beijerinckii_13821 (DriesClose/Validation-PaRMMoSaHN): 3,6-anhydro-alpha-L-galactopyranose degradation
Organism: an organism or community that the file does not name
6 reactions and 9 genes.

1. ATP:2-dehydro-3-deoxy-D-gluconate 6-phosphotransferase, EC 2.7.1.178, 2.7.1.45
   ATP + 2-keto-3-deoxygluconate => H+ + ADP + 2-Keto-3-deoxy-6-phosphogluconate  (cytosol)
   Genes: EGBHEG_24955
   MetaNetX MNXR97216

2. 2-dehydro-3-deoxy-D-gluconate-6-phosphate D-glyceraldehyde-3-phosphate-lyase, EC 4.1.2.55, 4.1.2.14
   2-Keto-3-deoxy-6-phosphogluconate <=> Pyruvate + Glyceraldehyde3-phosphate  (cytosol)
   Genes: EGBHEG_02245
   KEGG R05605; MetaNetX MNXR97897

3. 2-dehydro-3-deoxy-D-galactonate-6-phosphate D-glyceraldehyde-3-phosphate-lyase (pyruvate-forming), EC 4.1.2.55, 4.1.2.14
   2-Dehydro-3-deoxy-D-galactonate 6-phosphate <=> Pyruvate + Glyceraldehyde3-phosphate  (cytosol)
   Genes: EGBHEG_02245
   KEGG R01064; MetaNetX MNXR97220

4. D-4-Hydroxy-2-oxoglutarate glyoxylate-lyase, EC 4.1.2.55, 4.1.2.14
   (2R)-2-hydroxy-4-oxopentanedioate <=> Pyruvate + Glyoxalate  (cytosol)
   Genes: EGBHEG_06090

5. 2-Dehydro-3-deoxy-D-gluconate:NAD+ 5-oxidoreductase, EC 1.1.1.125
   NAD + 2-keto-3-deoxygluconate <=> H+ + NADH + 2,5-Diketo-3-deoxy-D-gluconate  (cytosol)
   Genes: EGBHEG_03160 or EGBHEG_07830 or EGBHEG_12445 or EGBHEG_14800 or EGBHEG_18890 or EGBHEG_24950
   MetaNetX MNXR107048

6. ATP:2-dehydro-3-deoxy-D-gluconate 6-phosphotransferase, EC 2.7.1.178, 2.7.1.45
   ATP + 2-keto-3-deoxygluconate => H+ + ADP + 2-Dehydro-3-deoxy-D-galactonate 6-phosphate  (cytosol)
   Genes: EGBHEG_24955